AGORA 1.03 Clostridium cellobioparum DSM 1351 = ATCC 15832: Pyruvate metabolism
Organism: Clostridium cellobioparum DSM 1351 = ATCC 15832
18 reactions and 33 genes.

1. aldehyde dehydrogenase (aminoacetaldehyde, nad[c])
   Aminoacetaldehyde + H2O + NAD+ <-> Glycine + 2 H+ + NADH  (cytosol)
   Genes: g.240320.CDS.2661

2. acetate kinase, EC 2.7.2.1, 2.7.2.15
   acetate + ATP <-> Acetyl phosphate + ADP  (cytosol)
   Genes: g.240320.CDS.3661

3. phosphotransacetylase, EC 2.3.1.8
   Acetyl-CoA + phosphate <-> Acetyl phosphate + CoA  (cytosol)
   Genes: g.240320.CDS.3432

4. alcohol dehydrogenase (glycerol), EC 1.1.1.21, 1.1.1.72
   D-Glyceraldehyde + H+ + NADH <-> Glycerol + NAD+  (cytosol)
   Genes: g.240320.CDS.1661 or g.240320.CDS.3066 or g.240320.CDS.3193

5. alcohol dehydrogenase (butanol), EC 1.1.1, 1.1.1.-
   butanol + NAD+ <-> Butanal + H+ + NADH  (cytosol)
   Genes: unknown gene and g.240320.CDS.4011

6. Hydroxyacylglutathione Hydrolase, EC 3.1.2.6
   H2O + (R)-S-lactoylglutathionate(1-) -> Reduced glutathione + H+ + (R)-lactate  (cytosol)
   Genes: g.240320.CDS.859

7. S lactate acetaldehyde lyase formate forming, irreversible
   (S)-lactate -> acetaldehyde + Formate  (cytosol)
   Genes: g.240320.CDS.2413 or g.240320.CDS.3364

8. acetaldehyde dehydrogenase (acetylating), EC 1.2.1.10
   acetaldehyde + CoA + NAD+ <-> Acetyl-CoA + H+ + NADH  (cytosol)
   Genes: g.240320.CDS.1661 or g.240320.CDS.3193

9. Acetyl-CoA:carbon-dioxide ligase (ADP-forming)
   Acetyl-CoA + Carboxybiotin-carboxyl-carrier protein -> Holocarboxylase (biotin covalent bound to Lys residue of apoC) + Malonyl-CoA  (cytosol)
   Genes: g.240320.CDS.2695 and g.240320.CDS.2695

10. Pyruvate-flavodoxin oxidoreductase (EC 1.2.7.-)
   Acetyl-CoA + CO2 + Reduced ferredoxin <-> CoA + Oxidized ferredoxin + H+ + pyruvate  (cytosol)
   Genes: g.240320.CDS.2598 or g.240320.CDS.2177 or g.240320.CDS.2797 or g.240320.CDS.2734 or g.240320.CDS.3859

11. L-Lactate dehydrogenase, reversible
   2 Ferricytochrome c + (S)-lactate <-> 2 Ferrocytochrome C + 2 H+ + pyruvate  (cytosol)
   Genes: g.240320.CDS.416 or g.240320.CDS.1669

12. pyruvate formate lyase, EC 2.3.1.54
   CoA + pyruvate -> Acetyl-CoA + Formate  (cytosol)
   Genes: (g.240320.CDS.3152 or g.240320.CDS.3986 or g.240320.CDS.5097 or g.240320.CDS.4759 or g.240320.CDS.150 or g.240320.CDS.1141) or (g.240320.CDS.5170 or g.240320.CDS.3291 or g.240320.CDS.4672 or g.240320.CDS.1321)

13. pyruvate decarboxylase, EC 4.1.1.1
   H+ + pyruvate -> acetaldehyde + CO2  (cytosol)
   Genes: g.240320.CDS.100 or g.240320.CDS.100

14. Lactaldehyde reductase (glycolaldehyde)
   glycolaldehyde + H+ + NADH <-> 1,2-Ethanediol + NAD+  (cytosol)
   Genes: g.240320.CDS.511

15. L-Lactate dehydrogenase (ubiquinone), EC 1.1.2.3
   (S)-lactate + Ubiquinone-8 -> pyruvate + Ubiquinol-8  (cytosol)
   Genes: g.240320.CDS.1669 or g.240320.CDS.416

16. L-Lactate dehydrogenase (menaquinone), EC 1.1.2.3
   (S)-lactate + Menaquinone 8 -> Menaquinol 8 + pyruvate  (cytosol)
   Genes: g.240320.CDS.1669 or g.240320.CDS.416

17. Malic Enzyme (NADP), EC 1.1.1.40
   (S)-malate(2-) + NADP+ -> CO2 + NADPH + pyruvate  (cytosol)
   Genes: g.240320.CDS.1110

18. Methylglyoxal Synthase, EC 4.2.3.3
   Dihydroxyacetone phosphate -> methylglyoxal + phosphate  (cytosol)
   Genes: g.240320.CDS.2285 or g.240320.CDS.3183